# 2-Acyl-sn-glycero-3-phosphoglycerol (N-C18:1) metabolism (SMP0679833)

Organism: Ochrobactrum intermedium LMG 3301
Category: Metabolite Pathway / Metabolic
Propagated by homology from SMP0653543

## Description
The metabolism of 1-Acyl-sn-glycero-3-phosphoethanolamine compounds represents a tightly coordinated sequence of biosynthetic and degradative processes that connect lipid metabolism with central carbon pathways such as glycolysis. The pathway typically begins with the formation of glycerol 3-phosphate, generated through the NADPH-dependent reduction of dihydroxyacetone phosphate (DHAP) by glycerol-3-phosphate dehydrogenase, linking the lipid pathway to glycolytic intermediates. This glycerol 3-phosphate then serves as a foundational scaffold for phospholipid biosynthesis. In the first acylation step, glycerol-3-phosphate acyltransferase transfers an acyl group from a corresponding acyl-CoA (such as lauroyl-, myristoyl-, or palmitoyl-CoA) to the sn-1 position, producing a lysophosphatidic acid (LysoPA) species. A second acyl chain, typically unsaturated, is added at the sn-2 position by 1-acylglycerol-3-phosphate O-acyltransferase, forming a fully acylated phosphatidic acid (PA). This PA is then activated by CDP-diglyceride synthetase using cytidine triphosphate (CTP) to yield CDP-diacylglycerol (CDP-DG), a key intermediate in the biosynthesis of phospholipids. Through the action of phosphatidylserine synthase, L-serine is incorporated to form phosphatidylserine (PS), which is subsequently decarboxylated by phosphatidylserine decarboxylase to produce phosphatidylethanolamine (PE). This PE can then undergo N-acylation of its ethanolamine headgroup, catalyzed by phospholipase A1, which transfers an additional acyl group (often saturated) from an acyl-CoA to form 1-Acyl-sn-glycero-3-phosphoethanolamine (N-acyl-PE). At this point, the N-acyl-PE molecule may function as a membrane-associated signaling or structural lipid. However, it can also be routed back into central metabolism. Glycerophosphoryl diester phosphodiesterase hydrolyzes the compound to yield 1-acyl-sn-glycerol 3-phosphate, ethanolamine, and a proton. The liberated ethanolamine is further catabolized by ethanolamine ammonia-lyase, which converts it into acetaldehyde and ammonia. Acetaldehyde is then oxidized by acetaldehyde dehydrogenase in the presence of NAD⁺ and Coenzyme A to form acetyl-CoA, a core metabolic intermediate that feeds directly into the TCA cycle or glycolysis via the acetyl-CoA.